Metabolic pathways - Trichechus manatus latirostris (Florida manatee) (part 3 of 13)
KEGG pathway tmu01100
Organism: Trichechus manatus latirostris (Florida manatee) (Eukaryotes > Animals > Mammals > other Eutheria)
The steps and any description are KEGG's general ones. This genome's genes are matched to them by orthology.

[N-glycan biosynthesis, complex type (module M00075, complete in this genome)]
Step 9: (Gal)2 (GlcNAc)4 (LFuc)1 (Man)3 (Asn)1 <=> DS 3. 2 CMP-N-acetylneuraminate + G00017 <=> 2 CMP + DS 3 (R05990, EC 2.4.3.1). Catalysed by beta-galactoside alpha-2,6-sialyltransferase (sialyltransferase 1): ST6GAL1 (101351955).

[Heparan sulfate degradation (module M00078, complete in this genome)]
Step 1: Heparan sulfate <=> (GlcA)2 (GlcN)1 (GlcNAc)1 (LIdoA)1 (S)4. Heparan sulfate + H2O <=> Heparan sulfate + G13034 (R07811, EC 3.2.1.166, 3.2.1.-). Catalysed by heparanase: HPSE (101360212); heparanase 2: HPSE2 (101359421).
Step 2: (GlcA)2 (GlcN)1 (GlcNAc)1 (LIdoA)1 (S)4 <=> (GlcA)2 (GlcN)1 (GlcNAc)1 (LIdoA)1 (S)3. G13034 + H2O <=> G13035 + Sulfate (R07812, EC 3.1.6.13). Catalysed by iduronate 2-sulfatase: IDS (101348522).
Step 3: (GlcA)2 (GlcN)1 (GlcNAc)1 (LIdoA)1 (S)3 <=> (GlcA)2 (GlcN)1 (GlcNAc)1 (S)3. G13035 + H2O <=> G13036 + L-Iduronic acid (R07813, EC 3.2.1.76). Catalysed by L-iduronidase: IDUA (101342774).
Step 4: (GlcA)2 (GlcN)1 (GlcNAc)1 (S)3 <=> (GlcA)2 (GlcN)1 (GlcNAc)1 (S)2. G13036 + H2O <=> G13037 + Sulfate (R07814, EC 3.10.1.1). Catalysed by N-sulfoglucosamine sulfohydrolase: SGSH (101346127).
Step 5: (GlcA)2 (GlcN)1 (GlcNAc)1 (S)2 <=> (GlcA)2 (GlcNAc)2 (S)2. Acetyl-CoA + G13037 <=> CoA + G13038 (R07815, EC 2.3.1.78). Catalysed by heparan-alpha-glucosaminide N-acetyltransferase: HGSNAT (101344649).
Step 6: (GlcA)2 (GlcNAc)2 (S)2 <=> (GlcA)2 (GlcNAc)1 (S)2. G13038 + H2O <=> G13039 + N-Acetyl-D-glucosamine (R07816, EC 3.2.1.50). Catalysed by alpha-N-acetylglucosaminidase: NAGLU (101341206).
Step 7: (GlcA)2 (GlcNAc)1 (S)2 <=> (GlcA)2 (GlcNAc)1 (S)1. Reaction R07817. No gene is listed for this step.
Step 8: (GlcA)2 (GlcNAc)1 (S)1 <=> (GlcA)1 (GlcNAc)1 (S)1. G13040 + H2O <=> G09660 + D-Glucuronate (R07818, EC 3.2.1.31). Catalysed by beta-glucuronidase: GUSB.
Step 9: (GlcA)1 (GlcNAc)1 (S)1 <=> (GlcA)1 (GlcNAc)1. G09660 + H2O <=> G02632 + Sulfate (R07819, EC 3.1.6.14). Catalysed by N-acetylglucosamine-6-sulfatase: GNS (101351253).

[beta-Oxidation, peroxisome, VLCFA (module M00861, complete in this genome)]
Step 1: (6Z,9Z,12Z,15Z,18Z,21Z)-Tetracosahexaenoyl-CoA => (2E,6Z,9Z,12Z,15Z,18Z,21Z)-Tetracosaheptaenoyl-CoA. (6Z,9Z,12Z,15Z,18Z,21Z)-Tetracosahexaenoyl-CoA + Oxygen <=> (2E,6Z,9Z,12Z,15Z,18Z,21Z)-Tetracosaheptaenoyl-CoA + Hydrogen peroxide (R07934, EC 1.3.3.6). Catalysed by acyl-CoA oxidase: ACOX3, ACOX1.
Step 2: (2E,6Z,9Z,12Z,15Z,18Z,21Z)-Tetracosaheptaenoyl-CoA => (3R,6Z,9Z,12Z,15Z,18Z,21Z)-3-Hydroxytetracosahexaenoyl-CoA. (3R,6Z,9Z,12Z,15Z,18Z,21Z)-3-Hydroxytetracosahexaenoyl-CoA <=> (2E,6Z,9Z,12Z,15Z,18Z,21Z)-Tetracosaheptaenoyl-CoA + H2O (R07935, EC 4.2.1.119). Catalysed by (3R)-3-hydroxyacyl-CoA dehydrogenase / 3a,7a,12a-trihydroxy-5b-cholest-24-enoyl-CoA hydratase / enoyl-CoA hydratase 2: HSD17B4 (101356123).
Step 3: (3R,6Z,9Z,12Z,15Z,18Z,21Z)-3-Hydroxytetracosahexaenoyl-CoA => (6Z,9Z,12Z,15Z,18Z,21Z)-3-Oxotetracosahexaenoyl-CoA. (3R,6Z,9Z,12Z,15Z,18Z,21Z)-3-Hydroxytetracosahexaenoyl-CoA + NAD+ <=> (6Z,9Z,12Z,15Z,18Z,21Z)-3-Oxotetracosahexaenoyl-CoA + NADH + H+ (R07936, EC 1.1.1.-). Catalysed by (3R)-3-hydroxyacyl-CoA dehydrogenase / 3a,7a,12a-trihydroxy-5b-cholest-24-enoyl-CoA hydratase / enoyl-CoA hydratase 2: HSD17B4.
Step 4: (6Z,9Z,12Z,15Z,18Z,21Z)-3-Oxotetracosahexaenoyl-CoA => (4Z,7Z,10Z,13Z,16Z,19Z)-Docosahexaenoyl-CoA. (4Z,7Z,10Z,13Z,16Z,19Z)-Docosahexaenoyl-CoA + Acetyl-CoA <=> CoA + (6Z,9Z,12Z,15Z,18Z,21Z)-3-Oxotetracosahexaenoyl-CoA (R07937, EC 2.3.1.16, 2.3.1.176). Catalysed by acetyl-CoA acyltransferase 1: ACAA1; sterol carrier protein 2: SCP2 (101347488).
Step 5: New starting compound: (6Z,9Z,12Z,15Z,18Z)-Tetracosapentaenoyl-CoA => (2E,6Z,9Z,12Z,15Z,18Z)-Tetracosahexaenoyl-CoA. (6Z,9Z,12Z,15Z,18Z)-Tetracosapentaenoyl-CoA + Oxygen <=> (2E,6Z,9Z,12Z,15Z,18Z)-Tetracosahexaenoyl-CoA + Hydrogen peroxide (R07950, EC 1.3.3.6). Catalysed by acyl-CoA oxidase: ACOX3, ACOX1.
Step 6: (2E,6Z,9Z,12Z,15Z,18Z)-Tetracosahexaenoyl-CoA => (3R,6Z,9Z,12Z,15Z,18Z)-3-Hydroxytetracosapentaenoyl-CoA. (3R,6Z,9Z,12Z,15Z,18Z)-3-Hydroxytetracosapentaenoyl-CoA <=> (2E,6Z,9Z,12Z,15Z,18Z)-Tetracosahexaenoyl-CoA + H2O (R07951, EC 4.2.1.119). Catalysed by (3R)-3-hydroxyacyl-CoA dehydrogenase / 3a,7a,12a-trihydroxy-5b-cholest-24-enoyl-CoA hydratase / enoyl-CoA hydratase 2: HSD17B4.
Step 7: (3R,6Z,9Z,12Z,15Z,18Z)-3-Hydroxytetracosapentaenoyl-CoA => (6Z,9Z,12Z,15Z,18Z)-3-Oxotetracosapentaenoyl-CoA. (3R,6Z,9Z,12Z,15Z,18Z)-3-Hydroxytetracosapentaenoyl-CoA + NAD+ <=> (6Z,9Z,12Z,15Z,18Z)-3-Oxotetracosapentaenoyl-CoA + NADH + H+ (R07952, EC 1.1.1.-). Catalysed by (3R)-3-hydroxyacyl-CoA dehydrogenase / 3a,7a,12a-trihydroxy-5b-cholest-24-enoyl-CoA hydratase / enoyl-CoA hydratase 2: HSD17B4.
Step 8: (6Z,9Z,12Z,15Z,18Z)-3-Oxotetracosapentaenoyl-CoA => (4Z,7Z,10Z,13Z,16Z)-Docosapentaenoyl-CoA. (4Z,7Z,10Z,13Z,16Z)-Docosapentaenoyl-CoA + Acetyl-CoA <=> CoA + (6Z,9Z,12Z,15Z,18Z)-3-Oxotetracosapentaenoyl-CoA (R07953, EC 2.3.1.16, 2.3.1.176). Catalysed by acetyl-CoA acyltransferase 1: ACAA1; sterol carrier protein 2: SCP2.

[Heme biosynthesis, animals and fungi, glycine => heme (module M00868, complete in this genome)]
Step 1: Glycine <=> 5-Aminolevulinate. Succinyl-CoA + Glycine <=> 5-Aminolevulinate + CoA + CO2 (R00830, EC 2.3.1.37). Catalysed by 5-aminolevulinate synthase: ALAS2 (101342212), ALAS1 (101351282).
Step 2: 5-Aminolevulinate <=> Porphobilinogen. 2 5-Aminolevulinate <=> Porphobilinogen + 2 H2O (R00036, EC 4.2.1.24). Catalysed by porphobilinogen synthase: ALAD (101358821).
Step 3: Porphobilinogen <=> Hydroxymethylbilane. 4 Porphobilinogen + H2O <=> Hydroxymethylbilane + 4 Ammonia (R00084, EC 2.5.1.61). Catalysed by hydroxymethylbilane synthase: HMBS (101345059).
Step 4: Hydroxymethylbilane <=> Uroporphyrinogen III. Hydroxymethylbilane <=> Uroporphyrinogen III + H2O (R03165, EC 4.2.1.75). Catalysed by uroporphyrinogen-III synthase: UROS (101341151).
Step 5: Uroporphyrinogen III <=> Coproporphyrinogen III. Uroporphyrinogen III <=> Coproporphyrinogen III + 4 CO2 (R03197, EC 4.1.1.37). Catalysed by uroporphyrinogen decarboxylase: UROD (101354653).
Step 6: Coproporphyrinogen III <=> Protoporphyrinogen IX. Coproporphyrinogen III + Oxygen <=> Protoporphyrinogen IX + 2 CO2 + 2 H2O (R03220, EC 1.3.3.3). Catalysed by coproporphyrinogen III oxidase: CPOX (101341458).
Step 7: Protoporphyrinogen IX <=> Protoporphyrin. Protoporphyrinogen IX + 3 Oxygen <=> Protoporphyrin + 3 Hydrogen peroxide (R03222, EC 1.3.3.4). Catalysed by protoporphyrinogen/coproporphyrinogen III oxidase: PPOX (101358121).
Step 8: Protoporphyrin <=> Heme. Protoporphyrin + Fe2+ <=> Heme + 2 H+ (R00310, EC 4.98.1.1). Catalysed by protoporphyrin/coproporphyrin ferrochelatase: FECH (101353157).

[beta-Oxidation, peroxisome, tri/dihydroxycholestanoyl-CoA => choloyl/chenodeoxycholoyl-CoA (module M00862, complete in this genome)]
Step 1: (25S)-3alpha,7alpha,12alpha-Trihydroxy-5beta-cholestan-26-oyl-CoA <=> (24E)-3alpha,7alpha,12alpha-Trihydroxy-5beta-cholest-24-enoyl-CoA. (25S)-3alpha,7alpha,12alpha-Trihydroxy-5beta-cholestan-26-oyl-CoA + Acceptor <=> (24E)-3alpha,7alpha,12alpha-Trihydroxy-5beta-cholest-24-enoyl-CoA + Reduced acceptor (R08735, EC 1.17.99.3). Catalysed by 3alpha,7alpha,12alpha-trihydroxy-5beta-cholestanoyl-CoA 24-hydroxylase: ACOX2 (101353097).
Step 2: (24E)-3alpha,7alpha,12alpha-Trihydroxy-5beta-cholest-24-enoyl-CoA <=> (24R,25R)-3alpha,7alpha,12alpha,24-Tetrahydroxy-5beta-cholestanoyl-CoA. (24R,25R)-3alpha,7alpha,12alpha,24-Tetrahydroxy-5beta-cholestanoyl-CoA <=> (24E)-3alpha,7alpha,12alpha-Trihydroxy-5beta-cholest-24-enoyl-CoA + H2O (R04813, EC 4.2.1.107). Catalysed by (3R)-3-hydroxyacyl-CoA dehydrogenase / 3a,7a,12a-trihydroxy-5b-cholest-24-enoyl-CoA hydratase / enoyl-CoA hydratase 2: HSD17B4.
Step 3: (24R,25R)-3alpha,7alpha,12alpha,24-Tetrahydroxy-5beta-cholestanoyl-CoA <=> 3alpha,7alpha,12alpha-Trihydroxy-5beta-24-oxocholestanoyl-CoA. (24R,25R)-3alpha,7alpha,12alpha,24-Tetrahydroxy-5beta-cholestanoyl-CoA + NAD+ <=> 3alpha,7alpha,12alpha-Trihydroxy-5beta-24-oxocholestanoyl-CoA + NADH + H+ (R04812, EC 1.1.1.-). Catalysed by (3R)-3-hydroxyacyl-CoA dehydrogenase / 3a,7a,12a-trihydroxy-5b-cholest-24-enoyl-CoA hydratase / enoyl-CoA hydratase 2: HSD17B4.
Step 4: 3alpha,7alpha,12alpha-Trihydroxy-5beta-24-oxocholestanoyl-CoA <=> Choloyl-CoA. Propanoyl-CoA + Choloyl-CoA <=> CoA + 3alpha,7alpha,12alpha-Trihydroxy-5beta-24-oxocholestanoyl-CoA (R03719, EC 2.3.1.176). Catalysed by sterol carrier protein 2: SCP2.
Step 5: New starting compound: (25S)-3alpha,7alpha-Dihydroxy-5beta-cholestanoyl-CoA <=> (24E)-3alpha,7alpha-Dihydroxy-5beta-cholest-24-enoyl-CoA. (25S)-3alpha,7alpha-Dihydroxy-5beta-cholestanoyl-CoA + Acceptor <=> (24E)-3alpha,7alpha-Dihydroxy-5beta-cholest-24-enoyl-CoA + Reduced acceptor (R08740, EC 1.17.99.3). Catalysed by 3alpha,7alpha,12alpha-trihydroxy-5beta-cholestanoyl-CoA 24-hydroxylase: ACOX2.
Step 6: (24E)-3alpha,7alpha-Dihydroxy-5beta-cholest-24-enoyl-CoA <=> (24R,25R)-3alpha,7alpha,24-Trihydroxy-5beta-cholestanoyl-CoA. (24E)-3alpha,7alpha-Dihydroxy-5beta-cholest-24-enoyl-CoA + H2O <=> (24R,25R)-3alpha,7alpha,24-Trihydroxy-5beta-cholestanoyl-CoA (R04809, EC 4.2.1.107). Catalysed by (3R)-3-hydroxyacyl-CoA dehydrogenase / 3a,7a,12a-trihydroxy-5b-cholest-24-enoyl-CoA hydratase / enoyl-CoA hydratase 2: HSD17B4.
Step 7: (24R,25R)-3alpha,7alpha,24-Trihydroxy-5beta-cholestanoyl-CoA <=> 3alpha,7alpha-Dihydroxy-5beta-24-oxocholestanoyl-CoA. (24R,25R)-3alpha,7alpha,24-Trihydroxy-5beta-cholestanoyl-CoA + NAD+ <=> 3alpha,7alpha-Dihydroxy-5beta-24-oxocholestanoyl-CoA + NADH + H+ (R04810, EC 1.1.1.-). Catalysed by (3R)-3-hydroxyacyl-CoA dehydrogenase / 3a,7a,12a-trihydroxy-5b-cholest-24-enoyl-CoA hydratase / enoyl-CoA hydratase 2: HSD17B4.
Step 8: 3alpha,7alpha-Dihydroxy-5beta-24-oxocholestanoyl-CoA <=> Chenodeoxycholoyl-CoA. Propanoyl-CoA + Chenodeoxycholoyl-CoA <=> CoA + 3alpha,7alpha-Dihydroxy-5beta-24-oxocholestanoyl-CoA (R04811, EC 2.3.1.176). Catalysed by sterol carrier protein 2: SCP2.

[NAD biosynthesis, tryptophan => quinolinate => NAD (module M00912, complete in this genome)]
Step 1: L-Tryptophan <=> L-Formylkynurenine. L-Tryptophan + Oxygen <=> L-Formylkynurenine (R00678, EC 1.13.11.11, 1.13.11.52). Catalysed by tryptophan 2,3-dioxygenase: TDO2 (101344648); indoleamine 2,3-dioxygenase: IDO1 (101348111).
Step 2: L-Formylkynurenine <=> L-Kynurenine. L-Formylkynurenine + H2O <=> Formate + L-Kynurenine (R01959, EC 3.5.1.9). Catalysed by arylformamidase: AFMID (101347908).
Step 3: L-Kynurenine <=> 3-Hydroxy-L-kynurenine. L-Kynurenine + Oxygen + NADPH + H+ <=> 3-Hydroxy-L-kynurenine + NADP+ + H2O (R01960, EC 1.14.13.9). Catalysed by kynurenine 3-monooxygenase: KMO (101349699).
Step 4: 3-Hydroxy-L-kynurenine <=> 3-Hydroxyanthranilate. 3-Hydroxy-L-kynurenine + H2O <=> 3-Hydroxyanthranilate + L-Alanine (R02668, EC 3.7.1.3). Catalysed by kynureninase: KYNU (101350961).
Step 5: 3-Hydroxyanthranilate <=> 2-Amino-3-carboxymuconate semialdehyde. 3-Hydroxyanthranilate + Oxygen <=> 2-Amino-3-carboxymuconate semialdehyde (R02665, EC 1.13.11.6). Catalysed by 3-hydroxyanthranilate 3,4-dioxygenase: HAAO (101354384).
Step 6: 2-Amino-3-carboxymuconate semialdehyde <=> Quinolinate. Quinolinate + H2O <=> 2-Amino-3-carboxymuconate semialdehyde (R04293). Non-enzymatic.
Step 7: Quinolinate <=> Nicotinate D-ribonucleotide. Nicotinate D-ribonucleotide + Diphosphate + CO2 <=> Quinolinate + 5-Phospho-alpha-D-ribose 1-diphosphate (R03348, EC 2.4.2.19). Catalysed by nicotinate-nucleotide pyrophosphorylase (carboxylating): QPRT (101354616).
Step 8: Nicotinate D-ribonucleotide <=> Deamino-NAD+. ATP + Nicotinate D-ribonucleotide <=> Diphosphate + Deamino-NAD+ (R03005, EC 2.7.7.1, 2.7.7.18). Catalysed by nicotinamide mononucleotide adenylyltransferase: NMNAT3 (101349315), NMNAT2 (101360831), NMNAT1 (101361040).
Step 9: Deamino-NAD+ <=> NAD+. ATP + Deamino-NAD+ + L-Glutamine + H2O <=> AMP + Diphosphate + NAD+ + L-Glutamate (R00257, EC 6.3.5.1). Catalysed by NAD+ synthase (glutamine-hydrolysing): NADSYN1 (101351435).

[C19-Steroid hormone biosynthesis (androgen backdoor pathway), pregnenolone => androsterone => dihydrotestosterone (module M00977, complete in this genome)]
Step 1: Pregnenolone <=> 17alpha-Hydroxypregnenolone. Pregnenolone + [Reduced NADPH---hemoprotein reductase] + Oxygen <=> 17alpha-Hydroxypregnenolone + [Oxidized NADPH---hemoprotein reductase] + H2O (R03783, EC 1.14.14.19). Catalysed by steroid 17alpha-monooxygenase / 17alpha-hydroxyprogesterone deacetylase: 101354636.
Step 2: 17alpha-Hydroxypregnenolone <=> 17alpha-Hydroxyprogesterone. 17alpha-Hydroxypregnenolone + NAD+ <=> 17alpha-Hydroxyprogesterone + NADH + H+ (R03327, EC 1.1.1.145, 5.3.3.1). Catalysed by 3beta-hydroxy-Delta5-steroid dehydrogenase / steroid Delta-isomerase: HSD3B2 (101358325).
Step 3: 17alpha-Hydroxyprogesterone <=> 5alpha-Pregnan-17alpha-ol-3,20-dione. 5alpha-Pregnan-17alpha-ol-3,20-dione + NADP+ <=> 17alpha-Hydroxyprogesterone + NADPH + H+ (R13215, EC 1.3.1.22). Catalysed by 3-oxo-5-alpha-steroid 4-dehydrogenase 1: SRD5A1 (101361021).
Step 4: 5alpha-Pregnan-17alpha-ol-3,20-dione <=> 5alpha-Pregnane-3alpha,17alpha-diol-20-one. 5alpha-Pregnan-17alpha-ol-3,20-dione + NADH + H+ <=> 5alpha-Pregnane-3alpha,17alpha-diol-20-one + NAD+ (R13216, EC 1.1.1.239). Catalysed by 17beta-estradiol 17-dehydrogenase / all-trans-retinol dehydrogenase (NAD+) / 3alpha(17beta)-hydroxysteroid dehydrogenase (NAD+): 101345897.
Step 5: 5alpha-Pregnane-3alpha,17alpha-diol-20-one <=> Androsterone. 5alpha-Pregnane-3alpha,17alpha-diol-20-one + [Reduced NADPH---hemoprotein reductase] + Oxygen <=> Androsterone + Acetate + [Oxidized NADPH---hemoprotein reductase] + H2O (R13218, EC 1.14.14.32). Catalysed by steroid 17alpha-monooxygenase / 17alpha-hydroxyprogesterone deacetylase: 101354636.
Step 6: Androsterone <=> Androstan-3alpha,17beta-diol. Androstan-3alpha,17beta-diol + NAD+ <=> Androsterone + NADH + H+ (R13039, EC 1.1.1.51). Catalysed by aldo-keto reductase family 1 member C3: 101342771, 101360332. Alternatively: Androsterone + NADPH + H+ <=> Androstan-3alpha,17beta-diol + NADP+ (R13219, EC 1.1.1.51, 1.1.1.64). Catalysed by aldo-keto reductase family 1 member C3: 101342771, 101360332; testosterone 17beta-dehydrogenase (NADP+): HSD17B3 (101353253).
Step 7: Androstan-3alpha,17beta-diol <=> Dihydrotestosterone. Androstan-3alpha,17beta-diol + NAD+ <=> Dihydrotestosterone + NADH + H+ (R04330, EC 1.1.1.239, 1.1.1.-). Catalysed by 17beta-estradiol 17-dehydrogenase / all-trans-retinol dehydrogenase (NAD+) / 3alpha(17beta)-hydroxysteroid dehydrogenase (NAD+): 101345897; 11-cis-retinol dehydrogenase / 3alpha-hydroxysteroid dehydrogenase: RDH5 (101359207); retinol dehydrogenase / 3alpha-hydroxysteroid dehydrogenase: DHRS9 (101351584).

[Ubiquinone biosynthesis, eukaryotes, 4-hydroxybenzoate + polyprenyl-PP => ubiquinone (module M00128, complete in this genome)]
Step 1: 4-Hydroxybenzoate + all-trans-Polyprenyl diphosphate <=> 4-Hydroxy-3-polyprenylbenzoate. all-trans-Polyprenyl diphosphate + 4-Hydroxybenzoate <=> 4-Hydroxy-3-polyprenylbenzoate + Diphosphate (R05000, EC 2.5.1.39). Catalysed by 4-hydroxybenzoate polyprenyltransferase: COQ2 (101361071).
Step 2: 4-Hydroxy-3-polyprenylbenzoate <=> 3,4-Dihydroxy-5-polyprenylbenzoate. 4-Hydroxy-3-polyprenylbenzoate + 2 Reduced [2Fe-2S] ferredoxin + Oxygen + 2 H+ <=> 3,4-Dihydroxy-5-polyprenylbenzoate + 2 Oxidized [2Fe-2S] ferredoxin + H2O (R08770, EC 1.14.15.45). Catalysed by 4-hydroxy-3-polyprenylbenzoate 5-hydroxylase / 2-methoxy-6-polyprenylphenol 4-hydroxylase: COQ6 (101350870).
Step 3: 3,4-Dihydroxy-5-polyprenylbenzoate <=> 3-Methoxy-4-hydroxy-5-polyprenylbenzoate. 3,4-Dihydroxy-5-polyprenylbenzoate + S-Adenosyl-L-methionine <=> 3-Methoxy-4-hydroxy-5-polyprenylbenzoate + S-Adenosyl-L-homocysteine (R08771, EC 2.1.1.114). Catalysed by polyprenyldihydroxybenzoate methyltransferase / 3-demethylubiquinol 3-O-methyltransferase: COQ3 (101346207).
Step 4: 3-Methoxy-4-hydroxy-5-polyprenylbenzoate <=> 2-Polyprenyl-6-methoxyphenol. 3-Methoxy-4-hydroxy-5-polyprenylbenzoate <=> 2-Polyprenyl-6-methoxyphenol + CO2 (R08772, EC 4.1.1.130). Catalysed by 4-hydroxy-3-methoxy-5-polyprenylbenzoate decarboxylase: COQ4 (101342998).
Step 5: 2-Polyprenyl-6-methoxyphenol <=> 2-Methoxy-6-all-trans-polyprenyl-1,4-benzoquinol. 2-Polyprenyl-6-methoxyphenol + 2 Reduced [2Fe-2S] ferredoxin + Oxygen + 2 H+ <=> 2-Methoxy-6-all-trans-polyprenyl-1,4-benzoquinol + 2 Oxidized [2Fe-2S] ferredoxin + H2O (R13426, EC 1.14.15.46). Catalysed by 4-hydroxy-3-polyprenylbenzoate 5-hydroxylase / 2-methoxy-6-polyprenylphenol 4-hydroxylase: COQ6.
Step 6: 2-Methoxy-6-all-trans-polyprenyl-1,4-benzoquinol <=> 5-Methoxy-2-methyl-3-(all-trans-polyprenyl)benzene-1,4-diol. S-Adenosyl-L-methionine + 2-Methoxy-6-all-trans-polyprenyl-1,4-benzoquinol <=> S-Adenosyl-L-homocysteine + 5-Methoxy-2-methyl-3-(all-trans-polyprenyl)benzene-1,4-diol (R09737, EC 2.1.1.201). Catalysed by 2-methoxy-6-polyprenyl-1,4-benzoquinol methylase: COQ5 (101357474).
Step 7: 5-Methoxy-2-methyl-3-(all-trans-polyprenyl)benzene-1,4-diol => 2-Polyprenyl-3-methyl-6-methoxy-1,4-benzoquinone. Reaction R13456. No gene is listed for this step.
Step 8: 2-Polyprenyl-3-methyl-6-methoxy-1,4-benzoquinone <=> 2-Polyprenyl-3-methyl-5-hydroxy-6-methoxy-1,4-benzoquinone. 2-Polyprenyl-3-methyl-6-methoxy-1,4-benzoquinone + NADH + Oxygen <=> 2-Polyprenyl-3-methyl-5-hydroxy-6-methoxy-1,4-benzoquinone + NAD+ + H2O (R13408, EC 1.14.13.253). Catalysed by 3-demethoxyubiquinone 3-hydroxylase (NADH): COQ7 (101345780).
Step 9: 2-Polyprenyl-3-methyl-5-hydroxy-6-methoxy-1,4-benzoquinone <=> Ubiquinone. 2-Polyprenyl-3-methyl-5-hydroxy-6-methoxy-1,4-benzoquinone + S-Adenosyl-L-methionine <=> Ubiquinone + S-Adenosyl-L-homocysteine (R08781, EC 2.1.1.64). Catalysed by polyprenyldihydroxybenzoate methyltransferase / 3-demethylubiquinol 3-O-methyltransferase: COQ3.

[Ascorbate biosynthesis, animals, glucose-1P => ascorbate (module M00129, complete in this genome)]
Step 1: D-Glucose 1-phosphate <=> UDP-glucose. UTP + D-Glucose 1-phosphate <=> Diphosphate + UDP-glucose (R00289, EC 2.7.7.9). Catalysed by UTP--glucose-1-phosphate uridylyltransferase: UGP2 (101348646).
Step 2: UDP-glucose <=> UDP-glucuronate. Reaction R00286 (UGDH), as in step 1 of module M00014.
Step 3: UDP-glucuronate <=> beta-D-Glucuronoside. Reaction R01383 (101342518, 101343453, 101352043, 101353536, 101354805, 101355062, 101355317, 111819144), as in step 2 of module M00014.
Step 4: beta-D-Glucuronoside <=> D-Glucuronate. Reaction R01478 (GUSB, KL), as in step 3 of module M00014.
Step 5: D-Glucuronate <=> L-Gulonate. Reaction R01481 (AKR1A1, 101353378), as in step 4 of module M00014.
Step 6: L-Gulonate <=> L-Gulono-1,4-lactone. L-Gulono-1,4-lactone + H2O <=> L-Gulonate (R02933, EC 3.1.1.17). Catalysed by gluconolactonase: RGN (101356380).
Step 7: L-Gulono-1,4-lactone => Ascorbate. L-Gulono-1,4-lactone + Oxygen <=> L-xylo-Hexulonolactone + Hydrogen peroxide (R03184, EC 1.1.3.8). Catalysed by L-gulonolactone oxidase: 101343971. Then: Ascorbate <=> L-xylo-Hexulonolactone (R00647). Non-enzymatic. Alternatively: L-Gulono-1,4-lactone + Oxygen <=> Ascorbate + Hydrogen peroxide (R10053, EC 1.1.3.8). Catalysed by L-gulonolactone oxidase: 101343971.

[Tryptophan metabolism, tryptophan => kynurenine => 2-aminomuconate (module M00038, complete in this genome)]
Step 1: L-Tryptophan <=> L-Formylkynurenine. Reaction R00678 (TDO2, IDO1), as in step 1 of module M00912.
Step 2: L-Formylkynurenine <=> L-Kynurenine. Reaction R01959 (AFMID), as in step 2 of module M00912.
Step 3: L-Kynurenine <=> 3-Hydroxy-L-kynurenine. Reaction R01960 (KMO), as in step 3 of module M00912.
Step 4: 3-Hydroxy-L-kynurenine <=> 3-Hydroxyanthranilate. Reaction R02668 (KYNU), as in step 4 of module M00912.
Step 5: 3-Hydroxyanthranilate <=> 2-Amino-3-carboxymuconate semialdehyde. Reaction R02665 (HAAO), as in step 5 of module M00912.
Step 6: 2-Amino-3-carboxymuconate semialdehyde <=> 2-Aminomuconate semialdehyde. 2-Amino-3-carboxymuconate semialdehyde <=> 2-Aminomuconate semialdehyde + CO2 (R04323, EC 4.1.1.45). Catalysed by aminocarboxymuconate-semialdehyde decarboxylase: ACMSD (101345623).
Step 7: 2-Aminomuconate semialdehyde <=> 2-Aminomuconate. 2-Aminomuconate semialdehyde + NAD+ + H2O <=> 2-Aminomuconate + H+ + NADH (R03889, EC 1.2.1.32). Catalysed by aminomuconate-semialdehyde dehydrogenase: ALDH8A1 (101348644).

[Steroid hormone biosynthesis, cholesterol => pregnenolone => progesterone (module M00107, complete in this genome)]
Step 1: Cholesterol <=> 20alpha-Hydroxycholesterol. Cholesterol + Oxygen + 2 H+ + 2 Reduced adrenal ferredoxin <=> 20alpha-Hydroxycholesterol + H2O + 2 Oxidized adrenal ferredoxin (R01454, EC 1.14.15.6). Catalysed by cholesterol monooxygenase (side-chain-cleaving): 101357207.
Step 2: 20alpha-Hydroxycholesterol <=> 20alpha,22beta-Dihydroxycholesterol. 20alpha-Hydroxycholesterol + Oxygen + 2 Reduced adrenal ferredoxin + 2 H+ <=> 20alpha,22beta-Dihydroxycholesterol + H2O + 2 Oxidized adrenal ferredoxin (R04854, EC 1.14.15.6). Catalysed by cholesterol monooxygenase (side-chain-cleaving): 101357207.
Step 3: From the substrate of step 1: Cholesterol <=> 22(R)-Hydroxycholesterol. Cholesterol + Oxygen + 2 Reduced adrenal ferredoxin + 2 H+ <=> 22(R)-Hydroxycholesterol + H2O + 2 Oxidized adrenal ferredoxin (R02723, EC 1.14.15.6). Catalysed by cholesterol monooxygenase (side-chain-cleaving): 101357207.
Step 4: 22(R)-Hydroxycholesterol <=> 20alpha,22beta-Dihydroxycholesterol. 22(R)-Hydroxycholesterol + Oxygen + 2 Reduced adrenal ferredoxin + 2 H+ <=> 20alpha,22beta-Dihydroxycholesterol + H2O + 2 Oxidized adrenal ferredoxin (R04855, EC 1.14.15.6). Catalysed by cholesterol monooxygenase (side-chain-cleaving): 101357207.
Step 5: 20alpha,22beta-Dihydroxycholesterol <=> Pregnenolone. 20alpha,22beta-Dihydroxycholesterol + Oxygen + 2 Reduced adrenal ferredoxin + 2 H+ <=> 4-Methylpentanal + Pregnenolone + 2 H2O + 2 Oxidized adrenal ferredoxin (R03933, EC 1.14.15.6). Catalysed by cholesterol monooxygenase (side-chain-cleaving): 101357207.
Step 6: Pregnenolone <=> Progesterone. Pregnenolone + NAD+ <=> Progesterone + NADH + H+ (R02216, EC 1.1.1.145, 5.3.3.1). Catalysed by 3beta-hydroxy-Delta5-steroid dehydrogenase / steroid Delta-isomerase: HSD3B2.

[C19/C18-Steroid hormone biosynthesis, pregnenolone => androstenedione => estrone (module M00110, complete in this genome)]
Step 1: Pregnenolone <=> 17alpha-Hydroxypregnenolone. Reaction R03783 (101354636), as in step 1 of module M00977.
Step 2: 17alpha-Hydroxypregnenolone <=> Dehydroepiandrosterone. 17alpha-Hydroxypregnenolone + [Reduced NADPH---hemoprotein reductase] + Oxygen <=> Dehydroepiandrosterone + Acetate + [Oxidized NADPH---hemoprotein reductase] + H2O (R08517, EC 1.14.14.32). Catalysed by steroid 17alpha-monooxygenase / 17alpha-hydroxyprogesterone deacetylase: 101354636.
Step 3: Dehydroepiandrosterone <=> Androstenedione. Dehydroepiandrosterone + NAD+ <=> Androstenedione + NADH + H+ (R01837, EC 1.1.1.145, 5.3.3.1). Catalysed by 3beta-hydroxy-Delta5-steroid dehydrogenase / steroid Delta-isomerase: HSD3B2.
Step 4: Androstenedione <=> 19-Hydroxyandrost-4-ene-3,17-dione. Androstenedione + [Reduced NADPH---hemoprotein reductase] + Oxygen <=> 19-Hydroxyandrost-4-ene-3,17-dione + [Oxidized NADPH---hemoprotein reductase] + H2O (R01840, EC 1.14.14.14). Catalysed by aromatase: 101350058.
Step 5: 19-Hydroxyandrost-4-ene-3,17-dione <=> 19-Oxoandrost-4-ene-3,17-dione. 19-Hydroxyandrost-4-ene-3,17-dione + [Reduced NADPH---hemoprotein reductase] + Oxygen <=> 19-Oxoandrost-4-ene-3,17-dione + [Oxidized NADPH---hemoprotein reductase] + 2 H2O (R04759, EC 1.14.14.14). Catalysed by aromatase: 101350058.
Step 6: 19-Oxoandrost-4-ene-3,17-dione <=> Estrone. 19-Oxoandrost-4-ene-3,17-dione + Oxygen + [Reduced NADPH---hemoprotein reductase] <=> Estrone + Formate + [Oxidized NADPH---hemoprotein reductase] + H2O (R02351, EC 1.14.14.14). Catalysed by aromatase: 101350058.

[Pyrimidine degradation, uracil => beta-alanine, thymine => 3-aminoisobutanoate (module M00046, complete in this genome)]
Step 1: Uracil <=> 5,6-Dihydrouracil. 5,6-Dihydrouracil + NADP+ <=> Uracil + NADPH + H+ (R00978, EC 1.3.1.2). Catalysed by dihydropyrimidine dehydrogenase (NADP+): DPYD (101360586).
Step 2: 5,6-Dihydrouracil <=> 3-Ureidopropionate. 5,6-Dihydrouracil + H2O <=> 3-Ureidopropionate (R02269, EC 3.5.2.2). Catalysed by dihydropyrimidinase: DPYS (101346709).
Step 3: 3-Ureidopropionate <=> beta-Alanine. 3-Ureidopropionate + H2O <=> beta-Alanine + CO2 + Ammonia (R00905, EC 3.5.1.6). Catalysed by beta-ureidopropionase: UPB1 (101346427).
Step 4: New starting compound: Thymine <=> (R)-5,6-Dihydrothymine. (R)-5,6-Dihydrothymine + NADP+ <=> Thymine + NADPH + H+ (R01415, EC 1.3.1.2). Catalysed by dihydropyrimidine dehydrogenase (NADP+): DPYD.
Step 5: (R)-5,6-Dihydrothymine <=> (R)-3-Ureidoisobutyrate. (R)-5,6-Dihydrothymine + H2O <=> (R)-3-Ureidoisobutyrate (R03055, EC 3.5.2.2). Catalysed by dihydropyrimidinase: DPYS.
Step 6: (R)-3-Ureidoisobutyrate <=> (R)-3-Amino-2-methylpropanoate. (R)-3-Ureidoisobutyrate + H2O <=> (R)-3-Amino-2-methylpropanoate + CO2 + Ammonia (R04666, EC 3.5.1.6). Catalysed by beta-ureidopropionase: UPB1.

[O-glycan biosynthesis, mucin type core (module M00056, complete in this genome)]
Step 1: [Protein]-L-serine + UDP-N-acetyl-D-galactosamine <=> Tn antigen. UDP-N-acetyl-D-galactosamine + [Protein]-L-serine <=> UDP + Tn antigen (R05907, EC 2.4.1.41). Catalysed by polypeptide N-acetylgalactosaminyltransferase: GALNTL6 (101341444), GALNT1 (101342512), GALNT17 (101343879), GALNT6 (101344258), GALNT9 (101346256), GALNT10 (101351131), GALNT18 (101351385), GALNT2 (101351842), GALNT8 (101352033), GALNT12 (101353034), GALNT13 (101353648), GALNT3 (101355095), GALNT15 (101355896), GALNT5 (101356037), GALNT14 (101358996), GALNT16 (101360815), GALNT7 (101361477), GALNTL5 (101361678), GALNT11 (101361933), GALNT4 (105755960).
Step 2: Tn antigen <=> Thomsen-Friedenreich antigen. UDP-D-galactose + Tn antigen <=> UDP + Thomsen-Friedenreich antigen (R05908, EC 2.4.1.122). Catalysed by glycoprotein-N-acetylgalactosamine 3-beta-galactosyltransferase: C1GALT1 (101357588); C1GALT1-specific chaperone 1: C1GALT1C1 (101344793), C1GALT1C1L (101353358).
Step 3: Thomsen-Friedenreich antigen <=> (Gal)1 (GalNAc)1 (GlcNAc)1 (Ser/Thr)1. UDP-N-acetyl-D-glucosamine + Thomsen-Friedenreich antigen <=> UDP + G00025 (R05912, EC 2.4.1.102). Catalysed by beta-1,3-galactosyl-O-glycosyl-glycoprotein beta-1,6-N-acetylglucosaminyltransferase: GCNT1 (101353425); N-acetylglucosaminyltransferase 3, mucin type: GCNT3 (101351223); beta-1,6-N-acetylglucosaminyltransferase 4: GCNT4 (101360921).
Step 4: From the product of step 1: Tn antigen <=> (GalNAc)1 (GlcNAc)1 (Ser/Thr)1. UDP-N-acetyl-D-glucosamine + Tn antigen <=> UDP + G00028 (R05909, EC 2.4.1.147). Catalysed by acetylgalactosaminyl-O-glycosyl-glycoprotein beta-1,3-N-acetylglucosaminyltransferase: B3GNT6 (101342607).
Step 5: (GalNAc)1 (GlcNAc)1 (Ser/Thr)1 <=> (GalNAc)1 (GlcNAc)2 (Ser/Thr)1. UDP-N-acetyl-D-glucosamine + G00028 <=> UDP + G00029 (R05915, EC 2.4.1.148). Catalysed by N-acetylglucosaminyltransferase 3, mucin type: GCNT3.
Step 6: From the product of step 1: Tn antigen <=> (GalNAc)1 (GlcNAc)1 (Ser/Thr)1. UDP-N-acetyl-D-glucosamine + Tn antigen <=> UDP + G00031 (R05910, EC 2.4.1.102). Catalysed by beta-1,3-galactosyl-O-glycosyl-glycoprotein beta-1,6-N-acetylglucosaminyltransferase: GCNT1.

[Tyrosine degradation, tyrosine => homogentisate (module M00044, complete in this genome)]
Step 1: L-Tyrosine <=> 3-(4-Hydroxyphenyl)pyruvate. L-Tyrosine + 2-Oxoglutarate <=> 3-(4-Hydroxyphenyl)pyruvate + L-Glutamate (R00734, EC 2.6.1.1, 2.6.1.5). Catalysed by tyrosine aminotransferase: TAT; aspartate aminotransferase, cytoplasmic: GOT1L1 (101347524), GOT1 (101360025); aspartate aminotransferase, mitochondrial: GOT2 (101346201). Alternatively: L-Tyrosine + H2O + Oxygen <=> 3-(4-Hydroxyphenyl)pyruvate + Ammonia + Hydrogen peroxide (R00729, EC 1.4.3.2). Catalysed by L-amino-acid oxidase: 101342469, IL4I1 (101351869), 101357695.
Step 2: 3-(4-Hydroxyphenyl)pyruvate <=> Homogentisate. 3-(4-Hydroxyphenyl)pyruvate + Oxygen <=> Homogentisate + CO2 (R02521, EC 1.13.11.27). Catalysed by 4-hydroxyphenylpyruvate dioxygenase: HPD (101349909).
Step 3: Homogentisate <=> 4-Maleylacetoacetate. Homogentisate + Oxygen <=> 4-Maleylacetoacetate (R02519, EC 1.13.11.5). Catalysed by homogentisate 1,2-dioxygenase: HGD (101348586).
Step 4: 4-Maleylacetoacetate <=> 4-Fumarylacetoacetate (R03181, EC 5.2.1.2). Catalysed by maleylacetoacetate isomerase: GSTZ1 (101361412).
Step 5: 4-Fumarylacetoacetate <=> Acetoacetate + Fumarate. Acetoacetate + Fumarate <=> 4-Fumarylacetoacetate + H2O (R01364, EC 3.7.1.2). Catalysed by fumarylacetoacetase: FAH (101342885).

[C5 isoprenoid biosynthesis, mevalonate pathway (module M00095, complete in this genome)]
Step 1: Acetyl-CoA <=> Acetoacetyl-CoA. Reaction R00238 (ACAT2, ACAT1, HADHB, ACAA1), as in step 28 of module M00087.
Step 2: Acetoacetyl-CoA + Acetyl-CoA <=> (S)-3-Hydroxy-3-methylglutaryl-CoA. (S)-3-Hydroxy-3-methylglutaryl-CoA + CoA <=> Acetyl-CoA + H2O + Acetoacetyl-CoA (R01978, EC 2.3.3.10). Catalysed by hydroxymethylglutaryl-CoA synthase: HMGCS1 (101354886), HMGCS2 (101359733).
Step 3: (S)-3-Hydroxy-3-methylglutaryl-CoA <=> (R)-Mevalonate. (R)-Mevalonate + CoA + 2 NADP+ <=> (S)-3-Hydroxy-3-methylglutaryl-CoA + 2 NADPH + 2 H+ (R02082, EC 1.1.1.34). Catalysed by hydroxymethylglutaryl-CoA reductase (NADPH): HMGCR (101360660).
Step 4: (R)-Mevalonate <=> (R)-5-Phosphomevalonate. ATP + (R)-Mevalonate <=> ADP + (R)-5-Phosphomevalonate (R02245, EC 2.7.1.36). Catalysed by mevalonate kinase: MVK (101351068).
Step 5: (R)-5-Phosphomevalonate <=> (R)-5-Diphosphomevalonate. ATP + (R)-5-Phosphomevalonate <=> ADP + (R)-5-Diphosphomevalonate (R03245, EC 2.7.4.2). Catalysed by phosphomevalonate kinase: PMVK (101359067).
Step 6: (R)-5-Diphosphomevalonate <=> Isopentenyl diphosphate. ATP + (R)-5-Diphosphomevalonate <=> ADP + Orthophosphate + Isopentenyl diphosphate + CO2 (R01121, EC 4.1.1.33). Catalysed by diphosphomevalonate decarboxylase: MVD (101355695).
Step 7: Isopentenyl diphosphate <=> Dimethylallyl diphosphate. Reaction R01123. No gene is listed for this step.

[Tetrahydrobiopterin biosynthesis, GTP => BH4 (module M00842, complete in this genome)]
Step 1: GTP <=> Formamidopyrimidine nucleoside triphosphate. GTP + H2O <=> Formamidopyrimidine nucleoside triphosphate (R00428, EC 3.5.4.16). Catalysed by GTP cyclohydrolase IA: GCH1 (101357525).
Step 2: Formamidopyrimidine nucleoside triphosphate <=> 2,5-Diaminopyrimidine nucleoside triphosphate. Formamidopyrimidine nucleoside triphosphate + H2O <=> 2,5-Diaminopyrimidine nucleoside triphosphate + Formate (R05046, EC 3.5.4.16). Catalysed by GTP cyclohydrolase IA: GCH1.
Step 3: 2,5-Diaminopyrimidine nucleoside triphosphate <=> 2,5-Diamino-6-(5'-triphosphoryl-3',4'-trihydroxy-2'-oxopentyl)-amino-4-oxopyrimidine (R05048, EC 3.5.4.16). Catalysed by GTP cyclohydrolase IA: GCH1.
Step 4: 2,5-Diamino-6-(5'-triphosphoryl-3',4'-trihydroxy-2'-oxopentyl)-amino-4-oxopyrimidine <=> 7,8-Dihydroneopterin 3'-triphosphate. 7,8-Dihydroneopterin 3'-triphosphate + H2O <=> 2,5-Diamino-6-(5'-triphosphoryl-3',4'-trihydroxy-2'-oxopentyl)-amino-4-oxopyrimidine (R04639, EC 3.5.4.16). Catalysed by GTP cyclohydrolase IA: GCH1.
